Teichoic acid biosynthesis - Buchnera aphidicola JF99 (Acyrthosiphon pisum)
KEGG pathway bajc00552
Organism: Buchnera aphidicola JF99 (Acyrthosiphon pisum) (Prokaryotes > Bacteria > Enterobacteria > Buchnera)
Projected from a reference pathway through KEGG orthologs, so not all of it need apply to this organism.
Class: Metabolism > Glycan biosynthesis and metabolism

Reactions
  di-trans,poly-cis-Undecaprenyl diphosphate => di-trans,poly-cis-Undecaprenyl phosphate. di-trans,poly-cis-Undecaprenyl diphosphate + H2O <=> di-trans,poly-cis-Undecaprenyl phosphate + Orthophosphate (R05627, EC 3.6.1.27). Catalysed by undecaprenyl-diphosphatase: CWS_00295.
